Pathway: Metabolic pathways - Spirosoma oryzicola (part 5 of 7)
KEGG pathway soq01100
Organism: Spirosoma oryzicola (Prokaryotes > Bacteria > Bacteroidota > Spirosoma)
The steps and any description are KEGG's general ones. This genome's genes are matched to them by orthology.

Further reactions:
  5-Carboxy-2-pentenoyl-CoA <=> (3S)-3-Hydroxyadipyl-CoA. 5-Carboxy-2-pentenoyl-CoA + H2O <=> (3S)-3-Hydroxyadipyl-CoA (R06942, EC 4.2.1.17). Catalysed by 3-hydroxyacyl-CoA dehydrogenase / enoyl-CoA hydratase / 3-hydroxybutyryl-CoA epimerase: LQ777_21430.
  (3S)-3-Hydroxyadipyl-CoA <=> 3-Oxoadipyl-CoA. (3S)-3-Hydroxyadipyl-CoA + NAD+ <=> 3-Oxoadipyl-CoA + NADH + H+ (R06941, EC 1.1.1.35). Catalysed by 3-hydroxyacyl-CoA dehydrogenase / enoyl-CoA hydratase / 3-hydroxybutyryl-CoA epimerase: LQ777_21430.
  3-Oxoadipyl-CoA <=> Succinyl-CoA. Succinyl-CoA + Acetyl-CoA <=> CoA + 3-Oxoadipyl-CoA (R00829, EC 2.3.1.16). Catalysed by acetyl-CoA acyltransferase: LQ777_22350.
  3,4-Dihydroxy-L-phenylalanine <=> 4,5-seco-Dopa. 3,4-Dihydroxy-L-phenylalanine + Oxygen <=> 4,5-seco-Dopa (R08836, EC 1.13.11.-). Catalysed by 4,5-DOPA dioxygenase extradiol: ygiD (LQ777_08110).
  L-Leucine <=> 4-Methyl-2-oxopentanoate. L-Leucine + 2-Oxoglutarate <=> 4-Methyl-2-oxopentanoate + L-Glutamate (R01090, EC 2.6.1.42). Catalysed by branched-chain amino acid aminotransferase: LQ777_00605, LQ777_05115, LQ777_08290.
  3-Methylcrotonyl-CoA <=> 3-Methylglutaconyl-CoA. ATP + 3-Methylcrotonyl-CoA + HCO3- <=> ADP + Orthophosphate + 3-Methylglutaconyl-CoA (R04138, EC 6.4.1.4). Catalysed by 3-methylcrotonyl-CoA carboxylase beta subunit: LQ777_21240.
  (S)-3-Hydroxy-3-methylglutaryl-CoA <=> Acetoacetate. (S)-3-Hydroxy-3-methylglutaryl-CoA <=> Acetyl-CoA + Acetoacetate (R01360, EC 4.1.3.4). Catalysed by hydroxymethylglutaryl-CoA lyase: LQ777_19460.
  GDP-mannose <=> GDP-L-galactose (R00889, EC 5.1.3.18). Catalysed by GDP-D-mannose 3', 5'-epimerase: LQ777_19060.
  L-Galactose <=> L-Galactono-1,4-lactone. L-Galactose + NAD+ <=> L-Galactono-1,4-lactone + NADH + H+ (R07675, EC 1.1.1.122). Catalysed by D-threo-aldose 1-dehydrogenase: LQ777_27115.
  Oxaloacetate <=> L-Aspartate. L-Aspartate + 2-Oxoglutarate <=> Oxaloacetate + L-Glutamate (R00355, EC 2.6.1.1). Catalysed by aspartate aminotransferase: LQ777_01975.
  Pyruvate <=> L-Alanine. L-Alanine + 2-Oxoglutarate <=> Pyruvate + L-Glutamate (R00258, EC 2.6.1.2). Catalysed by alanine-synthesizing transaminase: LQ777_13895.
  Coenzyme M 7-mercaptoheptanoylthreonine-phosphate heterodisulfide <=> Coenzyme B + Coenzyme M. Coenzyme M 7-mercaptoheptanoylthreonine-phosphate heterodisulfide + Dihydromethanophenazine <=> Coenzyme B + Coenzyme M + Methanophenazine (R04540, EC 1.8.98.1). Catalysed by heterodisulfide reductase subunit D: LQ777_00210.
  Anthraniloyl-CoA <=> 2-Methylquinolin-4-ol. Anthraniloyl-CoA + 2 Malonyl-CoA <=> 2-Methylquinolin-4-ol + 3 CO2 + 3 CoA (R12049, EC 2.3.1.-). Catalysed by acyl carrier protein: acpP (LQ777_02985), LQ777_14570, LQ777_23625.
  Indoleglycerol phosphate <=> Indole. Indoleglycerol phosphate <=> Indole + D-Glyceraldehyde 3-phosphate (R02340, EC 4.2.1.20). Catalysed by tryptophan synthase alpha chain: trpA; tryptophan synthase beta chain: trpB.
  Acetate <=> Acetyl-CoA. ATP + Acetate + CoA <=> AMP + Diphosphate + Acetyl-CoA (R00235, EC 6.2.1.1). Catalysed by acetyl-CoA synthetase: acs (LQ777_16405).
  5,10-Methylenetetrahydrofolate <=> 5-Methyltetrahydrofolate. 5-Methyltetrahydrofolate + NAD+ <=> 5,10-Methylenetetrahydrofolate + NADH + H+ (R07168, EC 1.5.1.54). Catalysed by methylenetetrahydrofolate reductase (NADH): metF (LQ777_07740).
  2-Oxo-3-hydroxy-4-phosphobutanoate <=> O-Phospho-4-hydroxy-L-threonine. O-Phospho-4-hydroxy-L-threonine + 2-Oxoglutarate <=> 2-Oxo-3-hydroxy-4-phosphobutanoate + L-Glutamate (R05085, EC 2.6.1.52). Catalysed by phosphoserine aminotransferase: LQ777_08505, LQ777_17130.
  3-Amino-2-oxopropyl phosphate <=> Pyridoxine phosphate. 3-Amino-2-oxopropyl phosphate + 1-Deoxy-D-xylulose 5-phosphate <=> Pyridoxine phosphate + Orthophosphate + 2 H2O (R05838, EC 2.6.99.2). Catalysed by pyridoxine 5-phosphate synthase: LQ777_22040.
  Pyridoxine phosphate <=> Pyridoxal phosphate. Pyridoxine phosphate + Oxygen <=> Hydrogen peroxide + Pyridoxal phosphate (R00278, EC 1.4.3.5). Catalysed by pyridoxamine 5'-phosphate oxidase: LQ777_13970, pdxH (LQ777_16390).
  D-Glyceraldehyde 3-phosphate <=> 3-Phospho-D-glycerate. D-Glyceraldehyde 3-phosphate + NADP+ + H2O <=> 3-Phospho-D-glycerate + NADPH + H+ (R01058, EC 1.2.1.9). Catalysed by glyceraldehyde-3-phosphate dehydrogenase (NADP+): LQ777_13400.
  Thiamin monophosphate <=> Thiamine. Thiamin monophosphate + H2O <=> Thiamine + Orthophosphate (R02135, EC 3.1.3.1, 3.1.3.100). Catalysed by alkaline phosphatase: LQ777_15065; ribosome biogenesis GTPase / thiamine phosphate phosphatase: rsgA (LQ777_02715).
  Thiamine <=> Thiamin diphosphate. ATP + Thiamine <=> AMP + Thiamin diphosphate (R00619, EC 2.7.6.2). Catalysed by thiamine pyrophosphokinase: LQ777_05990.
  UDP-N-acetyl-alpha-D-glucosamine <=> UDP-2-acetamido-2,6-dideoxy-beta-L-arabino-hexos-4-ulose. UDP-N-acetyl-alpha-D-glucosamine <=> UDP-2-acetamido-2,6-dideoxy-beta-L-arabino-hexos-4-ulose + H2O (R09697, EC 4.2.1.115). Catalysed by UDP-N-acetylglucosamine 4,6-dehydratase: pseB (LQ777_06145).
  2-trans,6-trans-Farnesal <=> Farnesoic acid. 2-trans,6-trans-Farnesal + NAD+ + H2O <=> Farnesoic acid + NADH + H+ (R08146, EC 1.2.1.3). Catalysed by aldehyde dehydrogenase (NAD+): LQ777_13760.
  L-Threonine <=> 2-Oxobutanoate. L-Threonine <=> 2-Oxobutanoate + Ammonia (R00996, EC 4.3.1.19). Catalysed by threonine dehydratase: ilvA (LQ777_00695).
  (Gal)1 (GlcNAc)2 (S)1 <=> (Gal)1 (GlcNAc)1 (S)1. G13074 + H2O <=> G01391 + N-Acetyl-D-glucosamine (R07809, EC 3.2.1.52). Catalysed by hexosaminidase: LQ777_03205, LQ777_05630, LQ777_08035, LQ777_08465, LQ777_13460, LQ777_18630.
  (Gal)1 (GlcNAc)2 (S)2 <=> (Gal)1 (GlcNAc)1 (S)1. G13073 + H2O <=> G01391 + N-Acetyl-D-glucosamine 6-sulfate (R07810, EC 3.2.1.52). Catalysed by hexosaminidase: LQ777_03205, LQ777_05630, LQ777_08035, LQ777_08465, LQ777_13460, LQ777_18630.
  S-Adenosyl-L-homocysteine <=> S-Ribosyl-L-homocysteine. S-Adenosyl-L-homocysteine + H2O <=> S-Ribosyl-L-homocysteine + Adenine (R00194, EC 3.2.2.9). Catalysed by adenosylhomocysteine nucleosidase: LQ777_20615.
  L-Cystathionine <=> L-Cysteine. L-Cystathionine + H2O <=> L-Cysteine + Ammonia + 2-Oxobutanoate (R01001, EC 4.4.1.1). Catalysed by cystathionine gamma-lyase: LQ777_00555.
  7,8-Dihydroneopterin 3'-triphosphate <=> 6-Pyruvoyltetrahydropterin. 7,8-Dihydroneopterin 3'-triphosphate <=> 6-Pyruvoyltetrahydropterin + Triphosphate (R04286, EC 4.2.3.12). Catalysed by 6-pyruvoyltetrahydropterin/6-carboxytetrahydropterin synthase: LQ777_03965, LQ777_13160.
  Ammonia <=> L-Glutamine. ATP + L-Glutamate + Ammonia <=> ADP + Orthophosphate + L-Glutamine (R00253, EC 6.3.1.2). Catalysed by glutamine synthetase: LQ777_04025, LQ777_14875, LQ777_14880.
  Pseudaminic acid <=> CMP-pseudaminic acid. Pseudaminic acid + CTP <=> CMP-pseudaminic acid + Diphosphate (R09843, EC 2.7.7.81). Catalysed by pseudaminic acid cytidylyltransferase: pseF (LQ777_06135).
  N-Acetylornithine <=> L-Ornithine. N-Acetylornithine + H2O <=> Acetate + L-Ornithine (R00669, EC 3.5.1.16). Catalysed by acetylornithine deacetylase: LQ777_18140.
  Propanoyl-CoA <=> Propenoyl-CoA. Electron-transferring flavoprotein + Propanoyl-CoA <=> Reduced electron-transferring flavoprotein + Propenoyl-CoA (R04432, EC 1.3.8.1). Catalysed by butyryl-CoA dehydrogenase: LQ777_20380.
  Dihydroceramide <=> N-Acylsphingosine. Dihydroceramide + 2 Ferrocytochrome b5 + Oxygen + 2 H+ <=> N-Acylsphingosine + 2 Ferricytochrome b5 + 2 H2O (R06519, EC 1.14.19.17). Catalysed by sphingolipid 4-desaturase/C4-monooxygenase: LQ777_01985.
  L-Ribulose 5-phosphate <=> D-Xylulose 5-phosphate (R05850, EC 5.1.3.4). Catalysed by L-ribulose-5-phosphate 4-epimerase: LQ777_01905.
  4'-Dephosphorylated 1-PEtN-KDO-lipid A <=> H. pylori KDO-lipid A. 4'-Dephosphorylated 1-PEtN-KDO-lipid A + H2O <=> H. pylori KDO-lipid A + (R)-3-(Tetradecanoyloxy)hexadecanoic acid (R12204, EC 3.1.1.-). Catalysed by lipid A 3-O-deacylase: LQ777_03640, LQ777_09000.
  UDP-glucose <=> Amylose. UDP-glucose + Amylose <=> UDP + Amylose (R00292, EC 2.4.1.11). Catalysed by glycogen synthase: LQ777_01385.
  L-Serine <=> Pyruvate. L-Serine <=> Pyruvate + Ammonia (R00220, EC 4.3.1.17, 4.3.1.19). Catalysed by L-serine dehydratase: LQ777_06025; threonine dehydratase: ilvA.
  3-Aminopropanal <=> beta-Alanine. 3-Aminopropanal + NAD+ + H2O <=> beta-Alanine + NADH + H+ (R00904, EC 1.2.1.3). Catalysed by aldehyde dehydrogenase (NAD+): LQ777_13760.
  8-Amino-7-(carboxyamino)nonanoate <=> Dethiobiotin. 8-Amino-7-(carboxyamino)nonanoate + ATP <=> Dethiobiotin + ADP + Orthophosphate (R12934, EC 6.3.3.3). Catalysed by dethiobiotin synthetase: bioD.
  L-Glutamate + L-Cysteine <=> gamma-L-Glutamyl-L-cysteine. ATP + L-Glutamate + L-Cysteine <=> ADP + Orthophosphate + gamma-L-Glutamyl-L-cysteine (R00894, EC 6.3.2.2). Catalysed by glutamate---cysteine ligase / carboxylate-amine ligase: LQ777_12430.
  L-Histidine <=> Hercynine. L-Histidine + 3 S-Adenosyl-L-methionine + H+ <=> Hercynine + 3 S-Adenosyl-L-homocysteine (R01169, EC 2.1.1.44). Catalysed by L-histidine Nalpha-methyltransferase: egtD (LQ777_02855).
  1D-myo-Inositol 3-phosphate <=> myo-Inositol. 1D-myo-Inositol 3-phosphate + H2O <=> myo-Inositol + Orthophosphate (R01187, EC 3.1.3.25). Catalysed by myo-inositol-1(or 4)-monophosphatase: LQ777_09550, LQ777_24445.
  L-Arginine <=> Agmatine. L-Arginine <=> Agmatine + CO2 (R00566, EC 4.1.1.19). Catalysed by arginine decarboxylase: LQ777_00125.
  (S)-Malate <=> Pyruvate + CO2. (S)-Malate + NADP+ <=> Pyruvate + CO2 + NADPH + H+ (R00216, EC 1.1.1.40). Catalysed by malate dehydrogenase (oxaloacetate-decarboxylating)(NADP+): LQ777_07705.
  1-Acyl-sn-glycerol 3-phosphate <=> Phosphatidate. Phosphatidate + CoA <=> 1-Acyl-sn-glycerol 3-phosphate + Acyl-CoA (R02241, EC 2.3.1.51). Catalysed by 1-acyl-sn-glycerol-3-phosphate acyltransferase: LQ777_00445, LQ777_04380.
  UDP-N-acetyl-D-galactosamine <=> UDP-N-acetyl-D-galactosaminuronic acid. UDP-N-acetyl-D-galactosamine + 2 NAD+ + H2O <=> UDP-N-acetyl-D-galactosaminuronic acid + 2 NADH + 2 H+ (R06894, EC 1.1.1.-). Catalysed by UDP-N-acetyl-D-glucosamine/UDP-N-acetyl-D-galactosamine dehydrogenase: LQ777_06550, LQ777_26145.
  Canthaxanthin <=> Phoenicoxanthin. Canthaxanthin + 2 Reduced ferredoxin + H+ + Oxygen <=> Phoenicoxanthin + 2 Oxidized ferredoxin + H2O (R07568, EC 1.14.15.24). Catalysed by beta-carotene 3-hydroxylase: LQ777_01415.
  Phoenicoxanthin <=> Astaxanthin. Phoenicoxanthin + 2 Reduced ferredoxin + H+ + Oxygen <=> Astaxanthin + 2 Oxidized ferredoxin + H2O (R07572, EC 1.14.15.24). Catalysed by beta-carotene 3-hydroxylase: LQ777_01415.
  1,6-Anhydro-N-acetyl-beta-muramate <=> N-Acetylmuramic acid 6-phosphate. ATP + 1,6-Anhydro-N-acetyl-beta-muramate + H2O <=> ADP + N-Acetylmuramic acid 6-phosphate (R12755, EC 2.7.1.170). Catalysed by anhydro-N-acetylmuramic acid kinase: LQ777_01375.
  Succinate semialdehyde <=> Succinate. Succinate semialdehyde + NAD+ + H2O <=> Succinate + NADH + H+ (R00713, EC 1.2.1.16). Catalysed by succinate-semialdehyde dehydrogenase / glutarate-semialdehyde dehydrogenase: LQ777_02960.
  Succinate semialdehyde <=> Succinate. Succinate semialdehyde + NADP+ + H2O <=> Succinate + NADPH + H+ (R00714, EC 1.2.1.16, 1.2.1.79). Catalysed by succinate-semialdehyde dehydrogenase / glutarate-semialdehyde dehydrogenase: LQ777_02960.
  L-Arogenate <=> L-Phenylalanine. L-Arogenate <=> L-Phenylalanine + H2O + CO2 (R00691, EC 4.2.1.51). Catalysed by chorismate mutase / prephenate dehydratase: pheA.
  L-Glutamate 5-semialdehyde <=> L-Glutamate. L-Glutamate 5-semialdehyde + NADP+ + H2O <=> L-Glutamate + NADPH + H+ (R13148, EC 1.2.1.88). Catalysed by 1-pyrroline-5-carboxylate dehydrogenase: pruA (LQ777_00090).
  Starch <=> D-Glucose 1-phosphate. Starch + Orthophosphate <=> Amylose + D-Glucose 1-phosphate (R02111, EC 2.4.1.1). Catalysed by 4-alpha-glucanotransferase: malQ (LQ777_22415).
  D-Glucose 1-phosphate <=> D-Glucose 6-phosphate (R08639, EC 5.4.2.2). Catalysed by phosphoglucomutase: LQ777_04085.
  GDP-4-dehydro-6-deoxy-D-mannose <=> GDP-L-fucose. GDP-L-fucose + NADP+ <=> GDP-4-dehydro-6-deoxy-D-mannose + NADPH + H+ (R05692, EC 1.1.1.271). Catalysed by GDP-L-fucose synthase: LQ777_01350.
  UDP-N-acetyl-alpha-D-glucosamine <=> UDP-N-acetyl-D-mannosamine (R00420, EC 5.1.3.14). Catalysed by UDP-N-acetylglucosamine 2-epimerase (non-hydrolysing): wecB (LQ777_06590).
  Hexadecanoic acid <=> Palmitoyl-CoA. ATP + Hexadecanoic acid + CoA <=> AMP + Palmitoyl-CoA + Diphosphate (R01280, EC 6.2.1.3). Catalysed by long-chain-fatty-acid---CoA ligase: LQ777_01705.
  Ubiquinone + NADH + H+ => Ubiquinol + NAD+. Ubiquinone + NADH + H+ + 4 H+ <=> Ubiquinol + NAD+ + 4 H+ (R11945, EC 7.1.1.2). Catalysed by NADH-quinone oxidoreductase subunit A: LQ777_20995, LQ777_22295; NADH-quinone oxidoreductase subunit B: LQ777_20985, LQ777_22300; NADH-quinone oxidoreductase subunit C: LQ777_17285, LQ777_22305; NADH-quinone oxidoreductase subunit D: LQ777_01105, nuoD (LQ777_22310); NADH-quinone oxidoreductase subunit E: LQ777_22315; NADH-quinone oxidoreductase subunit F: nuoF (LQ777_22320); NADH-quinone oxidoreductase subunit G: LQ777_22325; NADH-quinone oxidoreductase subunit H: LQ777_08555, nuoH (LQ777_22330); NADH-quinone oxidoreductase subunit I: LQ777_22335; NADH-quinone oxidoreductase subunit J: LQ777_02260, LQ777_22340; NADH-quinone oxidoreductase subunit K: nuoK (LQ777_23535); NADH-quinone oxidoreductase subunit L: LQ777_21600, nuoL (LQ777_23530); NADH-quinone oxidoreductase subunit M: LQ777_21595, LQ777_23525; NADH-quinone oxidoreductase subunit N: LQ777_06700, LQ777_23520; NAD(P)H-quinone oxidoreductase subunit 4L: nuoK (LQ777_21615).
  D-Ribose 5-phosphate <=> 5-Phospho-alpha-D-ribose 1-diphosphate. ATP + D-Ribose 5-phosphate <=> AMP + 5-Phospho-alpha-D-ribose 1-diphosphate (R01049, EC 2.7.6.1). Catalysed by ribose-phosphate pyrophosphokinase: LQ777_08050.
  Thiosulfate <=> Sulfate. Thiosulfate + 5 H2O + 8 Ferricytochrome c <=> 2 Sulfate + 8 Ferrocytochrome c + 10 H+ (R10151). Catalysed by sulfane dehydrogenase subunit SoxC: soxC (LQ777_27010); S-disulfanyl-L-cysteine oxidoreductase SoxD: LQ777_27005.
  Plastoquinol + Oxidized plastocyanin => Plastoquinone + Reduced plastocyanin. Plastoquinol + 2 Oxidized plastocyanin + 2 H+ <=> Plastoquinone + 2 Reduced plastocyanin + 4 H+ (R03817, EC 7.1.1.6). Catalysed by cytochrome b6-f complex iron-sulfur subunit: LQ777_13805.
  2-Oxoadipate <=> Glutaryl-CoA. 2-Oxoadipate + CoA + NAD+ <=> Glutaryl-CoA + CO2 + NADH + H+ (R01933, EC 1.2.1.-). Catalysed by dihydrolipoyl dehydrogenase: lpdA; 2-oxoglutarate dehydrogenase E2 component (dihydrolipoamide succinyltransferase): LQ777_14795, odhB.
  Malonyl-[acyl-carrier protein] + Hexadecanoyl-[acp] <=> 3-Oxostearoyl-[acp]. Hexadecanoyl-[acp] + Malonyl-[acyl-carrier protein] <=> 3-Oxostearoyl-[acp] + Acyl-carrier protein + CO2 (R07762, EC 2.3.1.179). Catalysed by 3-oxoacyl-[acyl-carrier-protein] synthase II: fabF.
  3-Oxostearoyl-[acp] <=> (3R)-3-Hydroxyoctadecanoyl-[acyl-carrier protein]. 3-Oxostearoyl-[acp] + NADPH + H+ <=> (3R)-3-Hydroxyoctadecanoyl-[acyl-carrier protein] + NADP+ (R07763, EC 1.1.1.100). Catalysed by 3-oxoacyl-[acyl-carrier protein] reductase: LQ777_02290, LQ777_09160, fabG.
  (2E)-Octadecenoyl-[acp] <=> Octadecanoyl-[acyl-carrier protein]. (2E)-Octadecenoyl-[acp] + NADH + H+ <=> Octadecanoyl-[acyl-carrier protein] + NAD+ (R07765, EC 1.3.1.9). Catalysed by enoyl-[acyl-carrier protein] reductase I: LQ777_00625.
  Links beta-Carotene and Zeaxanthin. beta-Carotene + 4 Reduced ferredoxin + 2 H+ + 2 Oxygen <=> Zeaxanthin + 4 Oxidized ferredoxin + 2 H2O (R09747, EC 1.14.15.24). Catalysed by beta-carotene 3-hydroxylase: LQ777_01415.
  CoA <=> Acyl-carrier protein. CoA + Apo-[acyl-carrier protein] <=> Adenosine 3',5'-bisphosphate + Acyl-carrier protein (R01625, EC 2.7.8.-). Catalysed by 4'-phosphopantetheinyl transferase: LQ777_00300, LQ777_02680.
  Acyl-carrier protein <=> Pantetheine 4'-phosphate. Acyl-carrier protein + H2O <=> Pantetheine 4'-phosphate + Apo-[acyl-carrier protein] (R01623, EC 3.1.4.14). Catalysed by acyl carrier protein phosphodiesterase: LQ777_12055.
  Hexadecanoyl-[acp] <=> Hexadecenoyl-[acyl-carrier protein]. Hexadecanoyl-[acp] + 2 Reduced ferredoxin + Oxygen + 2 H+ <=> Hexadecenoyl-[acyl-carrier protein] + 2 Oxidized ferredoxin + 2 H2O (R08161, EC 1.14.19.2). Catalysed by acyl-[acyl-carrier protein] desaturase: LQ777_04375.
  Acetoacetyl-CoA <=> Acetoacetate. ATP + Acetoacetate + CoA <=> AMP + Diphosphate + Acetoacetyl-CoA (R01357, EC 6.2.1.16). Catalysed by acetoacetyl-CoA synthetase: LQ777_03020.
  (S)-3-Hydroxybutanoyl-CoA <=> (R)-3-Hydroxybutanoyl-CoA (R03276, EC 5.1.2.3). Catalysed by 3-hydroxyacyl-CoA dehydrogenase / enoyl-CoA hydratase / 3-hydroxybutyryl-CoA epimerase: LQ777_21430.
  Episterol <=> 5,7,24(28)-Ergostatrienol. Episterol + 2 Ferrocytochrome b5 + Oxygen + 2 H+ <=> 5,7,24(28)-Ergostatrienol + 2 Ferricytochrome b5 + 2 H2O (R07505). Catalysed by Delta7-sterol 5-desaturase: LQ777_19370.
  Propanoyl-CoA <=> Propanoyl phosphate. Propanoyl-CoA + Orthophosphate <=> Propanoyl phosphate + CoA (R00921, EC 2.3.1.8). Catalysed by phosphate acetyltransferase: pta.
  Propanoyl-CoA <=> 2-Methylacetoacetyl-CoA. Propanoyl-CoA + Acetyl-CoA <=> CoA + 2-Methylacetoacetyl-CoA (R00927, EC 2.3.1.16). Catalysed by acetyl-CoA acyltransferase: LQ777_22350.
  2,5-Dichloro-4-oxohex-2-enedioate <=> 2,5-Dichloro-carboxymethylenebut-2-en-4-olide. 2,5-Dichloro-carboxymethylenebut-2-en-4-olide + H2O <=> 2,5-Dichloro-4-oxohex-2-enedioate (R06835, EC 3.1.1.45). Catalysed by carboxymethylenebutenolidase: LQ777_08095, LQ777_24095.
  L-Glutamate <=> L-Glutamine. L-Glutamine + H2O <=> L-Glutamate + Ammonia (R00256, EC 3.5.1.2, 6.3.5.5). Catalysed by carbamoyl-phosphate synthase large subunit: carB; carbamoyl-phosphate synthase small subunit: carA; phosphoribosylformylglycinamidine synthase subunit PurQ / glutaminase: purQ.
  2-Oxoglutaramate <=> 2-Oxoglutarate. 2-Oxoglutaramate + H2O <=> 2-Oxoglutarate + Ammonia (R00269, EC 3.5.1.3). Catalysed by omega-amidase: LQ777_23860.
  L-Glutamate <=> D-Glutamate (R00260, EC 5.1.1.3). Catalysed by glutamate racemase: LQ777_12930.
  2-Oxoglutarate <=> L-Glutamate. 2 L-Glutamate + NADP+ <=> L-Glutamine + 2-Oxoglutarate + NADPH + H+ (R00114, EC 1.4.1.13). Catalysed by glutamate synthase (NADPH) large chain: gltB; glutamate synthase (NADPH) small chain: LQ777_15670.
  L-Glutamate <=> (S)-1-Pyrroline-5-carboxylate. (S)-1-Pyrroline-5-carboxylate + NAD+ + 2 H2O <=> L-Glutamate + NADH + H+ (R00707, EC 1.2.1.88). Catalysed by 1-pyrroline-5-carboxylate dehydrogenase: pruA.
  2-Oxoglutarate <=> L-Glutamate. L-Glutamate + NAD+ + H2O <=> 2-Oxoglutarate + Ammonia + NADH + H+ (R00243, EC 1.4.1.3). Catalysed by glutamate dehydrogenase (NAD(P)+): LQ777_00500.
  (4R)-4-Hydroxy-2-oxoglutarate <=> L-erythro-4-Hydroxyglutamate. L-erythro-4-Hydroxyglutamate + 2-Oxoglutarate <=> (4R)-4-Hydroxy-2-oxoglutarate + L-Glutamate (R05052, EC 2.6.1.1). Catalysed by aspartate aminotransferase: LQ777_01975.
  L-erythro-4-Hydroxyglutamate <=> L-1-Pyrroline-3-hydroxy-5-carboxylate. L-1-Pyrroline-3-hydroxy-5-carboxylate + NAD+ + 2 H2O <=> L-erythro-4-Hydroxyglutamate + NADH + H+ (R04444, EC 1.2.1.88). Catalysed by 1-pyrroline-5-carboxylate dehydrogenase: pruA.
  L-erythro-4-Hydroxyglutamate <=> L-1-Pyrroline-3-hydroxy-5-carboxylate. L-1-Pyrroline-3-hydroxy-5-carboxylate + NADP+ + 2 H2O <=> L-erythro-4-Hydroxyglutamate + NADPH + H+ (R04445, EC 1.2.1.88). Catalysed by 1-pyrroline-5-carboxylate dehydrogenase: pruA.
  L-erythro-4-Hydroxyglutamate <=> L-4-Hydroxyglutamate semialdehyde. L-erythro-4-Hydroxyglutamate + NADH + H+ <=> L-4-Hydroxyglutamate semialdehyde + NAD+ + H2O (R05051, EC 1.2.1.88). Catalysed by 1-pyrroline-5-carboxylate dehydrogenase: pruA.
  Hydroxypyruvate <=> 2-Hydroxy-3-oxopropanoate (R01394, EC 5.3.1.22). Catalysed by hydroxypyruvate isomerase: LQ777_17380, LQ777_21620.
  Glycine <=> L-2-Amino-3-oxobutanoic acid. Acetyl-CoA + Glycine <=> CoA + L-2-Amino-3-oxobutanoic acid (R00371, EC 2.3.1.29). Catalysed by glycine C-acetyltransferase: LQ777_07015, kbl (LQ777_08445).
  Glycine <=> L-Threonine. L-Threonine <=> Glycine + Acetaldehyde (R00751, EC 4.1.2.48). Catalysed by threonine aldolase: LQ777_09545, LQ777_26455.
  alpha-Aminopropiononitrile <=> Alanine. alpha-Aminopropiononitrile + 2 H2O <=> Alanine + Ammonia (R03542, EC 3.5.5.1). Catalysed by nitrilase: LQ777_05925.
  gamma-Amino-gamma-cyanobutanoate <=> Glutamate. gamma-Amino-gamma-cyanobutanoate + 2 H2O <=> Glutamate + Ammonia (R01887, EC 3.5.5.1). Catalysed by nitrilase: LQ777_05925.
  Acetate <=> Acetyl adenylate. ATP + Acetate <=> Diphosphate + Acetyl adenylate (R00316, EC 6.2.1.1). Catalysed by acetyl-CoA synthetase: acs.
  Acetyl adenylate <=> Acetyl-CoA. Acetyl adenylate + CoA <=> AMP + Acetyl-CoA (R00236, EC 6.2.1.1). Catalysed by acetyl-CoA synthetase: acs.
  Acetaldehyde <=> Acetate. Acetaldehyde + NAD+ + H2O <=> Acetate + NADH + H+ (R00710, EC 1.2.1.3). Catalysed by aldehyde dehydrogenase (NAD+): LQ777_13760.
  Acetaldehyde <=> Acetate. Acetaldehyde + NADP+ + H2O <=> Acetate + NADPH + H+ (R00711, EC 1.2.1.-). Catalysed by aldehyde dehydrogenase: LQ777_14995.
  alpha-D-Ribose 1,2-cyclic phosphate 5-phosphate <=> D-Ribose 1,5-bisphosphate. alpha-D-Ribose 1,2-cyclic phosphate 5-phosphate + H2O <=> D-Ribose 1,5-bisphosphate (R10205, EC 3.1.4.55). Catalysed by phosphoribosyl 1,2-cyclic phosphate phosphodiesterase: LQ777_16950.
  Pyruvate <=> Acetyl-CoA. Pyruvate + CoA + NAD+ <=> Acetyl-CoA + CO2 + NADH + H+ (R00209, EC 1.2.1.104). Catalysed by pyruvate dehydrogenase E1 component subunit alpha: pdhA (LQ777_00010); pyruvate dehydrogenase E1 component subunit beta: LQ777_23720; dihydrolipoyl dehydrogenase: lpdA; pyruvate dehydrogenase E2 component (dihydrolipoyllysine-residue acetyltransferase): LQ777_16590.
  Pyruvate <=> L-Cysteine. L-Cysteine + H2O <=> Hydrogen sulfide + Pyruvate + Ammonia (R00782, EC 4.4.1.1). Catalysed by cystathionine gamma-lyase: LQ777_00555.
  L-Cystine <=> Thiocysteine. L-Cystine + H2O <=> Pyruvate + Ammonia + Thiocysteine (R02408, EC 4.4.1.1). Catalysed by cystathionine gamma-lyase: LQ777_00555.
  L-Cysteate <=> 3-Sulfopyruvate. L-Cysteate + 2-Oxoglutarate <=> 3-Sulfopyruvate + L-Glutamate (R02433, EC 2.6.1.1). Catalysed by aspartate aminotransferase: LQ777_01975.
  D-Alanine <=> D-Alanyl-D-alanine. ATP + 2 D-Alanine <=> ADP + Orthophosphate + D-Alanyl-D-alanine (R01150, EC 6.3.2.4). Catalysed by D-alanine-D-alanine ligase: LQ777_04090.
  D-Cysteine <=> Pyruvate. D-Cysteine + H2O <=> Hydrogen sulfide + Ammonia + Pyruvate (R01874, EC 4.4.1.15). Catalysed by D-cysteine desulfhydrase: LQ777_14625.
  3-Sulfinylpyruvate <=> 3-Sulfino-L-alanine. 3-Sulfino-L-alanine + 2-Oxoglutarate <=> 3-Sulfinylpyruvate + L-Glutamate (R02619, EC 2.6.1.1). Catalysed by aspartate aminotransferase: LQ777_01975.
  L-Cysteine + [Enzyme]-cysteine <=> [Enzyme]-S-sulfanylcysteine. [Enzyme]-cysteine + L-Cysteine <=> [Enzyme]-S-sulfanylcysteine + L-Alanine (R07460, EC 2.8.1.7). Catalysed by cysteine desulfurase: LQ777_12725.
  Mercaptopyruvate <=> L-Cysteine. L-Cysteine + 2-Oxoglutarate <=> Mercaptopyruvate + Glutamate (R00896, EC 2.6.1.1). Catalysed by aspartate aminotransferase: LQ777_01975.
  Phosphoenolpyruvate <=> Pyruvate. Nucleoside triphosphate + Pyruvate <=> NDP + Phosphoenolpyruvate (R02320, EC 2.7.1.40). Catalysed by pyruvate kinase: pyk.
  Oxaloacetate <=> L-Aspartate. L-Aspartate + H2O + Oxygen <=> Oxaloacetate + Ammonia + Hydrogen peroxide (R00357, EC 1.4.3.16). Catalysed by L-aspartate oxidase: nadB.
  L-Threonine O-3-phosphate <=> D-1-Aminopropan-2-ol O-phosphate. L-Threonine O-3-phosphate <=> D-1-Aminopropan-2-ol O-phosphate + CO2 (R06530, EC 4.1.1.81). Catalysed by threonine-phosphate decarboxylase: LQ777_26505.
  Glyoxylate <=> Glycolate. Glycolate + NAD+ <=> Glyoxylate + NADH + H+ (R00717, EC 1.1.1.29). Catalysed by glycerate dehydrogenase: LQ777_05645.
  2-Oxoglutarate <=> Succinyl-CoA. 2-Oxoglutarate + CoA + NAD+ <=> Succinyl-CoA + CO2 + NADH + H+ (R08549, EC 1.2.1.105). Catalysed by 2-oxoglutarate dehydrogenase E1 component: LQ777_17320; dihydrolipoyl dehydrogenase: lpdA; 2-oxoglutarate dehydrogenase E2 component (dihydrolipoamide succinyltransferase): LQ777_14795, odhB.
  D-Glutamate <=> D-Glutamine. D-Glutamine + H2O <=> D-Glutamate + Ammonia (R01579, EC 3.5.1.2). Catalysed by phosphoribosylformylglycinamidine synthase subunit PurQ / glutaminase: purQ.
  Succinate semialdehyde <=> 2,4-Dihydroxyhept-2-enedioate. Succinate semialdehyde + Pyruvate <=> 2,4-Dihydroxyhept-2-enedioate (R01647, EC 4.1.2.52). Catalysed by 4-hydroxy-2-oxoheptanedioate aldolase: LQ777_07925.
  2-Methylpropanoyl-CoA <=> 2-Methylprop-2-enoyl-CoA. 2-Methylpropanoyl-CoA + Acceptor <=> 2-Methylprop-2-enoyl-CoA + Reduced acceptor (R02661, EC 1.3.8.1). Catalysed by butyryl-CoA dehydrogenase: LQ777_20380.
  2-Methylprop-2-enoyl-CoA <=> (S)-3-Hydroxyisobutyryl-CoA. 2-Methylprop-2-enoyl-CoA + H2O <=> (S)-3-Hydroxyisobutyryl-CoA (R04224, EC 4.2.1.17). Catalysed by 3-hydroxyacyl-CoA dehydrogenase / enoyl-CoA hydratase / 3-hydroxybutyryl-CoA epimerase: LQ777_21430.
  (S)-Methylmalonate semialdehyde <=> Methylmalonate. (S)-Methylmalonate semialdehyde + NAD+ + H2O <=> Methylmalonate + NADH + H+ (R03869, EC 1.2.1.3). Catalysed by aldehyde dehydrogenase (NAD+): LQ777_13760.
  D-Phenylalanine <=> Phenylpyruvate. D-Phenylalanine + H2O + Quinone <=> Phenylpyruvate + Ammonia + Hydroquinone (R01374, EC 1.4.5.1). Catalysed by D-amino-acid dehydrogenase: LQ777_25915.
  2-Phenylacetamide <=> Phenylacetic acid. 2-Phenylacetamide + H2O <=> Phenylacetic acid + Ammonia (R02540, EC 3.5.1.4). Catalysed by amidase: LQ777_21075.
  L-Phenylalanine <=> 2-Phenylacetamide. L-Phenylalanine + Oxygen <=> 2-Phenylacetamide + CO2 (R00698, EC 1.11.1.21). Catalysed by catalase-peroxidase: katG (LQ777_27805).
  Mandelonitrile <=> Prunasin. Prunasin + H2O <=> Mandelonitrile + D-Glucose (R02558, EC 3.2.1.21). Catalysed by beta-glucosidase: LQ777_08105, LQ777_15495; beta-glucosidase: LQ777_05190.
  Prunasin <=> Amygdalin. Prunasin + D-Glucose <=> Amygdalin + H2O (R02985, EC 3.2.1.21). Catalysed by beta-glucosidase: LQ777_08105, LQ777_15495; beta-glucosidase: LQ777_05190.
  Isoquercitrin <=> Rutin. Rutin + H2O <=> Isoquercitrin + beta-L-Rhamnose (R13063, EC 3.2.1.40). Catalysed by alpha-L-rhamnosidase: LQ777_11355, LQ777_11550, LQ777_20765, LQ777_25400.
  Quercetin <=> Isoquercitrin. Isoquercitrin + H2O <=> Quercetin + beta-D-Glucose (R13065, EC 3.2.1.21). Catalysed by beta-glucosidase: LQ777_08105, LQ777_15495; beta-glucosidase: LQ777_05190.
  4-Coumaryl alcohol <=> p-Hydroxyphenyl lignin (R04007, EC 1.11.1.21). Catalysed by catalase-peroxidase: katG.
  Coniferyl alcohol <=> Guaiacyl lignin (R02596, EC 1.11.1.21). Catalysed by catalase-peroxidase: katG.
  Sinapyl alcohol <=> Syringyl lignin (R03919, EC 1.11.1.21). Catalysed by catalase-peroxidase: katG.
  Itaconate <=> Itaconyl-CoA. ATP + Itaconate + CoA <=> ADP + Orthophosphate + Itaconyl-CoA (R02404, EC 6.2.1.5). Catalysed by succinyl-CoA synthetase alpha subunit: sucD; succinyl-CoA synthetase beta subunit: sucC.
  D-Ribulose 5-phosphate <=> D-Ribulose. ATP + D-Ribulose <=> ADP + D-Ribulose 5-phosphate (R01526, EC 2.7.1.16). Catalysed by L-ribulokinase: LQ777_01890.
  GTP <=> Guanosine 3'-diphosphate 5'-triphosphate. ATP + GTP <=> AMP + Guanosine 3'-diphosphate 5'-triphosphate (R00429, EC 2.7.6.5). Catalysed by GTP diphosphokinase / guanosine-3',5'-bis(diphosphate) 3'-diphosphatase: LQ777_12315.
  Guanosine 3'-diphosphate 5'-triphosphate <=> Guanosine 3',5'-bis(diphosphate). Guanosine 3'-diphosphate 5'-triphosphate + H2O <=> Guanosine 3',5'-bis(diphosphate) + Orthophosphate (R03409, EC 3.6.1.11, 3.6.1.40). Catalysed by exopolyphosphatase / guanosine-5'-triphosphate,3'-diphosphate pyrophosphatase: LQ777_06165, LQ777_20655.
  Guanosine 3',5'-bis(diphosphate) <=> GDP. Guanosine 3',5'-bis(diphosphate) + H2O <=> GDP + Diphosphate (R00336, EC 3.1.7.2). Catalysed by GTP diphosphokinase / guanosine-3',5'-bis(diphosphate) 3'-diphosphatase: LQ777_12315.
  GDP <=> GTP. GTP + Pyruvate <=> GDP + Phosphoenolpyruvate (R00430, EC 2.7.1.40). Catalysed by pyruvate kinase: pyk.
  GTP <=> 3',5'-Cyclic GMP. GTP <=> 3',5'-Cyclic GMP + Diphosphate (R00434, EC 4.6.1.1). Catalysed by adenylate cyclase: LQ777_21370.
  Guanine <=> GMP. GMP + Diphosphate <=> Guanine + 5-Phospho-alpha-D-ribose 1-diphosphate (R01229, EC 2.4.2.8). Catalysed by hypoxanthine phosphoribosyltransferase: hpt (LQ777_01110).
  Xanthine <=> Xanthosine 5'-phosphate. Xanthosine 5'-phosphate + Diphosphate <=> Xanthine + 5-Phospho-alpha-D-ribose 1-diphosphate (R02142, EC 2.4.2.8). Catalysed by hypoxanthine phosphoribosyltransferase: hpt.
  Xanthosine 5'-phosphate <=> Xanthosine. Xanthosine 5'-phosphate + H2O <=> Xanthosine + Orthophosphate (R02719, EC 3.1.3.5). Catalysed by 5'-nucleotidase: LQ777_06875; 5'/3'-nucleotidase: surE.
  dGTP <=> dGMP. dGTP + H2O <=> dGMP + Diphosphate (R01855, EC 3.6.1.-). Catalysed by XTP/dITP diphosphohydrolase: rdgB (LQ777_22670).
  Deoxyguanosine <=> dGMP. dGMP + H2O <=> Deoxyguanosine + Orthophosphate (R01968, EC 3.1.3.5). Catalysed by 5'-nucleotidase: LQ777_06875; 5'/3'-nucleotidase: surE.
  Dihydrofolate <=> Folate. Dihydrofolate + NAD+ <=> Folate + NADH + H+ (R02235, EC 1.5.1.3). Catalysed by dihydrofolate reductase: LQ777_18280.
  Folate <=> Tetrahydrofolate. Tetrahydrofolate + 2 NAD+ <=> Folate + 2 NADH + 2 H+ (R00937, EC 1.5.1.3). Catalysed by dihydrofolate reductase: LQ777_18280.
  Tetrahydrofolate <=> 10-Formyltetrahydrofolate. 10-Formyltetrahydrofolate + H2O <=> Formate + Tetrahydrofolate (R00944, EC 3.5.1.10). Catalysed by formyltetrahydrofolate deformylase: purU (LQ777_01395).
  Folinic acid <=> 5,10-Methenyltetrahydrofolate. ATP + Folinic acid + H+ <=> ADP + Orthophosphate + 5,10-Methenyltetrahydrofolate (R02301, EC 6.3.3.2). Catalysed by 5-formyltetrahydrofolate cyclo-ligase: LQ777_01065.
  Tetrahydrofolate <=> 10-Formyltetrahydrofolate. L-Methionyl-tRNA + 10-Formyltetrahydrofolate <=> Tetrahydrofolate + N-Formylmethionyl-tRNA (R03940, EC 2.1.2.9). Catalysed by methionyl-tRNA formyltransferase: fmt (LQ777_18275), LQ777_18995, LQ777_24995.
  Tetrahydrofolate <=> 5,10-Methenyltetrahydrofolate. 5'-Phosphoribosylglycinamide + 5,10-Methenyltetrahydrofolate + H2O <=> 5'-Phosphoribosyl-N-formylglycinamide + Tetrahydrofolate (R04326, EC 2.1.2.2). Catalysed by phosphoribosylglycinamide formyltransferase 1: purN.
  Folate <=> Tetrahydrofolate. Tetrahydrofolate + 2 NADP+ <=> Folate + 2 NADPH + 2 H+ (R00940, EC 1.5.1.3). Catalysed by dihydrofolate reductase: LQ777_18280.
  Dihydrofolate <=> Folate. Dihydrofolate + NADP+ <=> Folate + NADPH + H+ (R02236, EC 1.5.1.3). Catalysed by dihydrofolate reductase: LQ777_18280.
  L-Methionine <=> Methanethiol. O-Acetyl-L-homoserine + Methanethiol <=> L-Methionine + Acetate (R00651, EC 2.5.1.49). Catalysed by O-acetylhomoserine (thiol)-lyase: LQ777_17090.
  AMP <=> Adenine. AMP + H2O <=> Adenine + D-Ribose 5-phosphate (R00182, EC 3.2.2.4). Catalysed by AMP nucleosidase: LQ777_07370.
  Adenosine <=> Adenine. Adenosine + Orthophosphate <=> Adenine + alpha-D-Ribose 1-phosphate (R01561, EC 2.4.2.1). Catalysed by purine-nucleoside/S-methyl-5'-thioadenosine phosphorylase / adenosine deaminase: pgeF.
  ATP <=> 3',5'-Cyclic AMP. ATP <=> 3',5'-Cyclic AMP + Diphosphate (R00089, EC 4.6.1.1). Catalysed by adenylate cyclase: LQ777_21370.
  3',5'-Cyclic AMP <=> AMP. 3',5'-Cyclic AMP + H2O <=> AMP (R00191, EC 3.1.4.53). Catalysed by 3',5'-cyclic-AMP phosphodiesterase: LQ777_05105.
  dATP <=> dADP. dATP + Pyruvate <=> dADP + Phosphoenolpyruvate (R01138, EC 2.7.1.40). Catalysed by pyruvate kinase: pyk.
  dADP <=> dAMP. ATP + dAMP <=> ADP + dADP (R01547, EC 2.7.4.3). Catalysed by adenylate kinase: LQ777_22275.
  dAMP <=> Deoxyadenosine. dAMP + H2O <=> Deoxyadenosine + Orthophosphate (R02088, EC 3.1.3.5). Catalysed by 5'-nucleotidase: LQ777_06875; 5'/3'-nucleotidase: surE.
  dAMP <=> Deoxyadenosine. ATP + Deoxyadenosine <=> ADP + dAMP (R02089, EC 2.7.1.76). Catalysed by deoxyadenosine/deoxycytidine kinase: LQ777_11790.
  L-Methionine <=> L-Methionine S-oxide. L-Methionine + Thioredoxin disulfide + H2O <=> L-Methionine S-oxide + Thioredoxin (R02025, EC 1.8.4.14). Catalysed by L-methionine (R)-S-oxide reductase: LQ777_00780.
